Cardiolipin Biosynthesis CL(18:4(6Z,9Z,12Z,15Z)/22:6(4Z,7Z,10Z,13Z,16Z,19Z)/18:0/18:4(6Z,9Z,12Z,15Z)) (SMP0255904)

Organism: Homo sapiens
Category: Metabolite Pathway / Metabolic

Description
Cardiolipin (CL) is an important component of the inner mitochondrial membrane where it constitutes about 20% of the total lipid composition. It is essential for the optimal function of numerous enzymes that are involved in mitochondrial energy metabolism (Wikipedia). Cardiolipin biosynthesis occurs mainly in the mitochondria, but there also exists an alternative synthesis route for CDP-diacylglycerol that takes place in the endoplasmic reticulum. This second route may supplement this pathway. All membrane-localized enzymes are coloured dark green in the image. First, dihydroxyacetone phosphate (or glycerone phosphate) from glycolysis is used by the cytosolic enzyme glycerol-3-phosphate dehydrogenase [NAD(+)] to synthesize sn-glycerol 3-phosphate. Second, the mitochondrial outer membrane enzyme glycerol-3-phosphate acyltransferase esterifies an acyl-group to the sn-1 position of sn-glycerol 3-phosphate to form 1-acyl-sn-glycerol 3-phosphate (lysophosphatidic acid or LPA). Third, the enzyme 1-acyl-sn-glycerol-3-phosphate acyltransferase converts LPA into phosphatidic acid (PA or 1,2-diacyl-sn-glycerol 3-phosphate) by esterifying an acyl-group to the sn-2 position of the glycerol backbone. PA is then transferred to the inner mitochondrial membrane to continue cardiolipin synthesis. Fourth, magnesium-dependent phosphatidate cytidylyltransferase catalyzes the conversion of PA into CDP-diacylglycerol. Fifth, CDP-diacylglycerol--glycerol-3-phosphate 3-phosphatidyltransferase synthesizes phosphatidylglycerophosphate (PGP). Sixth, phosphatidylglycerophosphatase and protein-tyrosine phosphatase dephosphorylates PGP to form phosphatidylglycerol (PG). Last, cardiolipin synthase catalyzes the synthesis of cardiolipin by transferring a phosphatidyl group from a second CDP-diacylglycerol to PG. It requires a divalent metal cation cofactor.

Reactions among these elements
1. Dihydroxyacetone phosphate + NADH => Glycerol 3-phosphate + NAD; catalysed by Glycerol-3-phosphate dehydrogenase [NAD(+)], cytoplasmic (GPD1)
2. Stearidonoyl-CoA + Glycerol 3-phosphate => Coenzyme A + LysoPA(18:4(6Z,9Z,12Z,15Z)/0:0); catalysed by Glycerol-3-phosphate acyltransferase (GPAM)
3. LysoPA(18:4(6Z,9Z,12Z,15Z)/0:0) + Docosahexaenoyl-CoA => Coenzyme A + PA(18:4(6Z,9Z,12Z,15Z)/22:6(4Z,7Z,10Z,13Z,16Z,19Z)); catalysed by 1-Acyl-sn-glycerol-3-phosphate acyltransferase epsilon

Proteins
Glycerol-3-phosphate dehydrogenase [NAD(+)], cytoplasmic (GPD1, P21695); 1-Acyl-sn-glycerol-3-phosphate acyltransferase epsilon (AGPAT5, Q9NUQ2); Phosphatidate cytidylyltransferase 2 (CDS2, O95674); CDP-diacylglycerol--glycerol-3-phosphate 3-phosphatidyltransferase, mitochondrial (PGS1, Q32NB8); Phosphatidylglycerophosphatase and protein-tyrosine phosphatase 1 (PTPMT1, Q8WUK0); Cardiolipin synthase (CRLS1, Q9UJA2); Glycerol-3-phosphate acyltransferase

Genes in the diagram
GPAM

Metabolites
Coenzyme A; Cytidine monophosphate; Cytidine triphosphate; Dihydroxyacetone phosphate; Docosahexaenoyl-CoA; Glycerol 3-phosphate; Hydrogen Ion; LysoPA(18:4(6Z,9Z,12Z,15Z)/0:0); NAD; NADH; PA(18:4(6Z,9Z,12Z,15Z)/22:6(4Z,7Z,10Z,13Z,16Z,19Z)); PG(16:0/16:0); Phosphate; Pyrophosphate; Stearidonoyl-CoA; Water

References
PMID 16678169, PMID 21173190, PMID 22409430, PMID 16460752, PMID 24549054, PMID 7772607, PMID 14702039, PMID 17974005